Histidine metabolism in an organism or community that the file does not name
Subsystem of S31_minglc_871_04-11-2021 (andreas-wagner-uzh/community-assembly-2022), a genome-scale metabolic model of an organism or community that the file does not name. It holds 4 reactions.
The model file names no subsystems; reactions are grouped by the subsystem or pathway that their identifiers have in BiGG, VMH, KEGG or MetaCyc, so a group may be only a fragment of its pathway.

- H2O + Imidazolone acetate => N-Formimino-L-aspartate in the cytosol. rxn02942, no gene assigned.
- H2O + Anserine => ala-B + 1-Methylhistidine in the cytosol. beta-Alanyl-N(pai)-methyl-L-histidine hydrolase, no gene assigned.
- H2O + O2 + Histamine => NH3 + H2O2 + Imidazole acetaldehyde in the cytosol. 1H-Imidazole-4-ethanamine:oxygen oxidoreductase (deaminating), no gene assigned.
- H2O + N-Formimino-L-glutamate => NH3 + N-Formyl-L-glutamate in the cytosol. N-Formimino-L-glutamate iminohydrolase, no gene assigned.